ethanol degradation IV in an organism or community that the file does not name
Subsystem of Core_model_1_0_0_alpha (Toepfer-Lab/C3-C4_spectrum), a genome-scale metabolic model of an organism or community that the file does not name. It holds 5 reactions.

1. ACETATE--COA-LIGASE-RXN:acetate--CoA ligase, EC 6.2.1.1
   ATP + Acetate + CO-A → AMP + ACETYL-COA + PPi  (peroxisome)

2. ACETATE--COA-LIGASE-RXN:acetate--CoA ligase, EC 6.2.1.1
   CO-A + ATP + Acetate → AMP + ACETYL-COA + PPi  (plastid)

3. RXN66-1:NIL, EC 1.11.1.6
   HYDROGEN-PEROXIDE + Ethanol → 2 H2O + Acetaldehyde  (cytoplasm)

4. RXN66-3:NIL, EC 1.2.1.3
   Acetaldehyde + NAD + H2O → 2 H+ + NADH + Acetate  (cytoplasm)

5. RXN66-3:NIL, EC 1.2.1.3
   NAD + Acetaldehyde + H2O → 2 H+ + Acetate + NADH  (mitochondrion)